One subsystem of Lactobacillus sp. HMSC066G01 (Tjmoutinho/Lactobacillus), a genome-scale metabolic model of Lactobacillus sp. HMSC066G01: 4 reactions and 2 genes.
The model file names no subsystems; reactions are grouped by the subsystem or pathway that their identifiers have in BiGG, VMH, KEGG or MetaCyc, so a group may be only a fragment of its pathway.

- 2-Oxoglutarate + L-Isoleucine <-> L-Glutamate + 3MOP in the cytosol. L-Isoleucine:2-oxoglutarate aminotransferase (EC 2.6.1.42), encoded by 1739342_._3_._peg_._16.
- 2-Oxoglutarate + L-Valine <-> L-Glutamate + 3-Methyl-2-oxobutanoate in the cytosol. L-Valine:2-oxoglutarate aminotransferase (EC 2.6.1.42, 2.6.1.6), encoded by 1739342_._3_._peg_._16.
- 2-Oxoglutarate + L-Leucine <-> L-Glutamate + 4MOP in the cytosol. L-Leucine:2-oxoglutarate aminotransferase (EC 2.6.1.42, 2.6.1.6, 2.6.1.67), encoded by 1739342_._3_._peg_._16.
- Acetyl-CoA + Propionyl-CoA <-> CoA + 2-Methylacetoacetyl-CoA in the cytosol. acetyl-CoA:propanoyl-CoA 2-C-acetyltransferase (EC 2.3.1.16, 2.3.1.9), encoded by 1739342_._3_._peg_._1940.

Genes: 1739342_._3_._peg_._16, 1739342_._3_._peg_._1940

Subsystem: Valine, leucine and isoleucine degradation